One subsystem of metacyc_16_0_correct_with_REVERSE (sthiele/pyasp), a genome-scale metabolic model of an organism or community that the file does not name: 5 reactions.
The model file names no subsystems; reactions are grouped by the subsystem or pathway that their identifiers have in BiGG, VMH, KEGG or MetaCyc, so a group may be only a fragment of its pathway.

- versicolorin B: C18H11O7 -> dihydrodemethylsterigmatocystin: C17H12O6 in the CCO-CYTOSOL. RXN-9499, no gene assigned.
- dihydrodemethylsterigmatocystin: C17H12O6 + S-adenosyl-L-methionine: C15H23N6O5S -> H+: H + dihydrosterigmatocystin: C18H14O6 + S-adenosyl-L-homocysteine: C14H20N6O5S in the CCO-CYTOSOL. RXN-9500, no gene assigned.
- dihydrosterigmatocystin: C18H14O6 + S-adenosyl-L-methionine: C15H23N6O5S -> H+: H + dihydro-O-methylsterigmatocystin: C19H16O6 + S-adenosyl-L-homocysteine: C14H20N6O5S in the CCO-CYTOSOL. RXN-9501, no gene assigned.
- 2 H+: H + dihydro-O-methylsterigmatocystin: C19H16O6 + 2 NADPH: C21H26N7O17P3 + 2 oxygen: O2 -> aflatoxin B2: C17H14O6 + 2 NADP+: C21H25N7O17P3 + H2O: H2O + CO2: CO2 + methanol: CH4O in the CCO-CYTOSOL. RXN-9502, no gene assigned.
- dihydro-O-methylsterigmatocystin: C19H16O6 -> aflatoxin G2: C17H14O7 in the CCO-CYTOSOL. RXN-9503, no gene assigned.

Subsystem: aflatoxins B2 and G2 biosynthesis